Lactobacillus plantarum strain 8 PA 3 (Tjmoutinho/Lactobacillus): Atrazine degradation
Organism: Lactiplantibacillus plantarum
4 reactions and 3 genes.
The model file names no subsystems; reactions are grouped by the subsystem or pathway that their identifiers have in BiGG, VMH, KEGG or MetaCyc, so a group may be only a fragment of its pathway.

1. rxn04779, EC 3.5.4.-
   H2O + H+ + Cyromazine <=> NH3 + N-Cyclopropylammeline  (cytosol)
   Genes: 1590_._545_._peg_._1906

2. rxn04780, EC 3.5.4.-
   H2O + H+ + N-Cyclopropylammeline <=> NH3 + N-Cyclopropylammelide  (cytosol)
   Genes: 1590_._545_._peg_._1906

3. rxn04781, EC 3.5.4.-
   H2O + H+ + N-Cyclopropylammelide <=> Cyanuric acid + Cyclopropylamine  (cytosol)
   Genes: 1590_._545_._peg_._1906

4. biuret amidohydrolase, EC 3.5.1.84
   H2O + Biuret <=> NH3 + Allophanate  (cytosol)
   Genes: 1590_._545_._peg_._1884 or 1590_._545_._peg_._2361